A KEGG organism pathway
Organism: Rhizobium sp. WYJ-E13 (Prokaryotes > Bacteria > Alphaproteobacteria > Rhizobium)
Derived from the reference map by orthology, which does not show that the pathway is active here.

Reaction sequence 1:
(1) Acetyl-[acyl-carrier protein] + Malonyl-[acyl-carrier protein] => Acetoacetyl-[acp]. Acetyl-[acyl-carrier protein] + Malonyl-[acyl-carrier protein] <=> Acetoacetyl-[acp] + CO2 + Acyl-carrier protein (R04355, EC 2.3.1.179, 2.3.1.41). Catalysed by 3-oxoacyl-[acyl-carrier-protein] synthase I: fabB (KQ933_20150); 3-oxoacyl-[acyl-carrier-protein] synthase II: fabF (KQ933_04515), fabF (KQ933_07230), KQ933_11820, KQ933_11825.
(2) Acetoacetyl-[acp] => (3R)-3-Hydroxybutanoyl-[acyl-carrier protein]. (3R)-3-Hydroxybutanoyl-[acyl-carrier protein] + NADP+ <=> Acetoacetyl-[acp] + NADPH + H+ (R04533, EC 1.1.1.100). Catalysed by 3-oxoacyl-[acyl-carrier protein] reductase: KQ933_03975, fabG (KQ933_04505), KQ933_09700, KQ933_15030, KQ933_15425, KQ933_18145, KQ933_21820, KQ933_26150, KQ933_26585, KQ933_27720, KQ933_31960, KQ933_33210.
(3) (3R)-3-Hydroxybutanoyl-[acyl-carrier protein] => But-2-enoyl-[acyl-carrier protein]. (3R)-3-Hydroxybutanoyl-[acyl-carrier protein] <=> But-2-enoyl-[acyl-carrier protein] + H2O (R04428, EC 4.2.1.59). Catalysed by 3-hydroxyacyl-[acyl-carrier protein] dehydratase / trans-2-decenoyl-[acyl-carrier protein] isomerase: fabA (KQ933_20145); 3-hydroxyacyl-[acyl-carrier-protein] dehydratase: fabZ (KQ933_06720), KQ933_11830.
(4) But-2-enoyl-[acyl-carrier protein] => Butyryl-[acp]. Butyryl-[acp] + NAD+ <=> But-2-enoyl-[acyl-carrier protein] + NADH + H+ (R04429, EC 1.3.1.9). Catalysed by enoyl-[acyl-carrier protein] reductase I: fabI (KQ933_02515), fabI (KQ933_09395), fabI (KQ933_20155). Alternatively: Butyryl-[acp] + NADP+ <=> But-2-enoyl-[acyl-carrier protein] + NADPH + H+ (R04430, EC 1.3.1.10). Catalysed by enoyl-[acyl-carrier protein] reductase I: fabI.
(5) Butyryl-[acp] + Malonyl-[acyl-carrier protein] => 3-Oxohexanoyl-[acp]. Butyryl-[acp] + Malonyl-[acyl-carrier protein] <=> 3-Oxohexanoyl-[acp] + CO2 + Acyl-carrier protein (R04952, EC 2.3.1.179, 2.3.1.41). Catalysed by 3-oxoacyl-[acyl-carrier-protein] synthase I: fabB; 3-oxoacyl-[acyl-carrier-protein] synthase II: fabF, KQ933_11820, KQ933_11825.
(6) 3-Oxohexanoyl-[acp] => (3R)-3-Hydroxyhexanoyl-[acyl-carrier protein]. (3R)-3-Hydroxyhexanoyl-[acyl-carrier protein] + NADP+ <=> 3-Oxohexanoyl-[acp] + NADPH + H+ (R04953, EC 1.1.1.100). Catalysed by 3-oxoacyl-[acyl-carrier protein] reductase: KQ933_03975, fabG, KQ933_09700, KQ933_15030, KQ933_15425, KQ933_18145, KQ933_21820, KQ933_26150, KQ933_26585, KQ933_27720, KQ933_31960, KQ933_33210.
(7) (3R)-3-Hydroxyhexanoyl-[acyl-carrier protein] => trans-Hex-2-enoyl-[acp]. (3R)-3-Hydroxyhexanoyl-[acyl-carrier protein] <=> trans-Hex-2-enoyl-[acp] + H2O (R04954, EC 4.2.1.59). Catalysed by 3-hydroxyacyl-[acyl-carrier protein] dehydratase / trans-2-decenoyl-[acyl-carrier protein] isomerase: fabA; 3-hydroxyacyl-[acyl-carrier-protein] dehydratase: fabZ, KQ933_11830.
(8) trans-Hex-2-enoyl-[acp] => Hexanoyl-[acp]. Hexanoyl-[acp] + NAD+ <=> trans-Hex-2-enoyl-[acp] + NADH + H+ (R04955, EC 1.3.1.9). Catalysed by enoyl-[acyl-carrier protein] reductase I: fabI. Alternatively: Hexanoyl-[acp] + NADP+ <=> trans-Hex-2-enoyl-[acp] + NADPH + H+ (R04956, EC 1.3.1.10). Catalysed by enoyl-[acyl-carrier protein] reductase I: fabI.
(9) Hexanoyl-[acp] + Malonyl-[acyl-carrier protein] => 3-Oxooctanoyl-[acp]. Hexanoyl-[acp] + Malonyl-[acyl-carrier protein] <=> 3-Oxooctanoyl-[acp] + CO2 + Acyl-carrier protein (R04957, EC 2.3.1.179, 2.3.1.41). Catalysed by 3-oxoacyl-[acyl-carrier-protein] synthase I: fabB; 3-oxoacyl-[acyl-carrier-protein] synthase II: fabF, KQ933_11820, KQ933_11825.
(10) 3-Oxooctanoyl-[acp] => (3R)-3-Hydroxyoctanoyl-[acyl-carrier protein]. (3R)-3-Hydroxyoctanoyl-[acyl-carrier protein] + NADP+ <=> 3-Oxooctanoyl-[acp] + NADPH + H+ (R04536, EC 1.1.1.100). Catalysed by 3-oxoacyl-[acyl-carrier protein] reductase: KQ933_03975, fabG, KQ933_09700, KQ933_15030, KQ933_15425, KQ933_18145, KQ933_21820, KQ933_26150, KQ933_26585, KQ933_27720, KQ933_31960, KQ933_33210.
(11) (3R)-3-Hydroxyoctanoyl-[acyl-carrier protein] => trans-Oct-2-enoyl-[acp]. (3R)-3-Hydroxyoctanoyl-[acyl-carrier protein] <=> trans-Oct-2-enoyl-[acp] + H2O (R04537, EC 4.2.1.59). Catalysed by 3-hydroxyacyl-[acyl-carrier protein] dehydratase / trans-2-decenoyl-[acyl-carrier protein] isomerase: fabA; 3-hydroxyacyl-[acyl-carrier-protein] dehydratase: fabZ, KQ933_11830.
(12) trans-Oct-2-enoyl-[acp] => Octanoyl-[acp]. Octanoyl-[acp] + NAD+ <=> trans-Oct-2-enoyl-[acp] + NADH + H+ (R04958, EC 1.3.1.9). Catalysed by enoyl-[acyl-carrier protein] reductase I: fabI. Alternatively: Octanoyl-[acp] + NADP+ <=> trans-Oct-2-enoyl-[acp] + NADPH + H+ (R04959, EC 1.3.1.10). Catalysed by enoyl-[acyl-carrier protein] reductase I: fabI.
(13) Octanoyl-[acp] + Malonyl-[acyl-carrier protein] => 3-Oxodecanoyl-[acp]. Octanoyl-[acp] + Malonyl-[acyl-carrier protein] <=> 3-Oxodecanoyl-[acp] + CO2 + Acyl-carrier protein (R04960, EC 2.3.1.179, 2.3.1.41). Catalysed by 3-oxoacyl-[acyl-carrier-protein] synthase I: fabB; 3-oxoacyl-[acyl-carrier-protein] synthase II: fabF, KQ933_11820, KQ933_11825.
(14) 3-Oxodecanoyl-[acp] => (3R)-3-Hydroxydecanoyl-[acyl-carrier protein]. (3R)-3-Hydroxydecanoyl-[acyl-carrier protein] + NADP+ <=> 3-Oxodecanoyl-[acp] + NADPH (R04534, EC 1.1.1.100). Catalysed by 3-oxoacyl-[acyl-carrier protein] reductase: KQ933_03975, fabG, KQ933_09700, KQ933_15030, KQ933_15425, KQ933_18145, KQ933_21820, KQ933_26150, KQ933_26585, KQ933_27720, KQ933_31960, KQ933_33210.
(15) (3R)-3-Hydroxydecanoyl-[acyl-carrier protein] => trans-Dec-2-enoyl-[acp]. (3R)-3-Hydroxydecanoyl-[acyl-carrier protein] <=> trans-Dec-2-enoyl-[acp] + H2O (R04535, EC 4.2.1.59). Catalysed by 3-hydroxyacyl-[acyl-carrier protein] dehydratase / trans-2-decenoyl-[acyl-carrier protein] isomerase: fabA; 3-hydroxyacyl-[acyl-carrier-protein] dehydratase: fabZ, KQ933_11830.
(16) trans-Dec-2-enoyl-[acp] => Decanoyl-[acp]. Decanoyl-[acp] + NAD+ <=> trans-Dec-2-enoyl-[acp] + NADH + H+ (R04961, EC 1.3.1.9). Catalysed by enoyl-[acyl-carrier protein] reductase I: fabI. Alternatively: Decanoyl-[acp] + NADP+ <=> trans-Dec-2-enoyl-[acp] + NADPH + H+ (R04962, EC 1.3.1.10). Catalysed by enoyl-[acyl-carrier protein] reductase I: fabI.
(17) Decanoyl-[acp] + Malonyl-[acyl-carrier protein] => 3-Oxododecanoyl-[acp]. Decanoyl-[acp] + Malonyl-[acyl-carrier protein] <=> 3-Oxododecanoyl-[acp] + CO2 + Acyl-carrier protein (R04963, EC 2.3.1.179, 2.3.1.41). Catalysed by 3-oxoacyl-[acyl-carrier-protein] synthase I: fabB; 3-oxoacyl-[acyl-carrier-protein] synthase II: fabF, KQ933_11820, KQ933_11825.
(18) 3-Oxododecanoyl-[acp] => (3R)-3-Hydroxydodecanoyl-[acyl-carrier protein]. (3R)-3-Hydroxydodecanoyl-[acyl-carrier protein] + NADP+ <=> 3-Oxododecanoyl-[acp] + NADPH + H+ (R04964, EC 1.1.1.100). Catalysed by 3-oxoacyl-[acyl-carrier protein] reductase: KQ933_03975, fabG, KQ933_09700, KQ933_15030, KQ933_15425, KQ933_18145, KQ933_21820, KQ933_26150, KQ933_26585, KQ933_27720, KQ933_31960, KQ933_33210.
(19) (3R)-3-Hydroxydodecanoyl-[acyl-carrier protein] => trans-Dodec-2-enoyl-[acp]. (3R)-3-Hydroxydodecanoyl-[acyl-carrier protein] <=> trans-Dodec-2-enoyl-[acp] + H2O (R04965, EC 4.2.1.59). Catalysed by 3-hydroxyacyl-[acyl-carrier protein] dehydratase / trans-2-decenoyl-[acyl-carrier protein] isomerase: fabA; 3-hydroxyacyl-[acyl-carrier-protein] dehydratase: fabZ, KQ933_11830.
(20) trans-Dodec-2-enoyl-[acp] => Dodecanoyl-[acyl-carrier protein]. Dodecanoyl-[acyl-carrier protein] + NAD+ <=> trans-Dodec-2-enoyl-[acp] + NADH + H+ (R04724, EC 1.3.1.9). Catalysed by enoyl-[acyl-carrier protein] reductase I: fabI. Alternatively: Dodecanoyl-[acyl-carrier protein] + NADP+ <=> trans-Dodec-2-enoyl-[acp] + NADPH + H+ (R04725, EC 1.3.1.10). Catalysed by enoyl-[acyl-carrier protein] reductase I: fabI.
(21) Dodecanoyl-[acyl-carrier protein] + Malonyl-[acyl-carrier protein] => 3-Oxotetradecanoyl-[acp]. Dodecanoyl-[acyl-carrier protein] + Malonyl-[acyl-carrier protein] <=> 3-Oxotetradecanoyl-[acp] + CO2 + Acyl-carrier protein (R04726, EC 2.3.1.179, 2.3.1.41). Catalysed by 3-oxoacyl-[acyl-carrier-protein] synthase I: fabB; 3-oxoacyl-[acyl-carrier-protein] synthase II: fabF, KQ933_11820, KQ933_11825.
(22) 3-Oxotetradecanoyl-[acp] => (3R)-3-Hydroxytetradecanoyl-[acyl-carrier protein]. (3R)-3-Hydroxytetradecanoyl-[acyl-carrier protein] + NADP+ <=> 3-Oxotetradecanoyl-[acp] + NADPH + H+ (R04566, EC 1.1.1.100). Catalysed by 3-oxoacyl-[acyl-carrier protein] reductase: KQ933_03975, fabG, KQ933_09700, KQ933_15030, KQ933_15425, KQ933_18145, KQ933_21820, KQ933_26150, KQ933_26585, KQ933_27720, KQ933_31960, KQ933_33210.
(23) (3R)-3-Hydroxytetradecanoyl-[acyl-carrier protein] => trans-Tetradec-2-enoyl-[acp]. (3R)-3-Hydroxytetradecanoyl-[acyl-carrier protein] <=> trans-Tetradec-2-enoyl-[acp] + H2O (R04568, EC 4.2.1.59). Catalysed by 3-hydroxyacyl-[acyl-carrier protein] dehydratase / trans-2-decenoyl-[acyl-carrier protein] isomerase: fabA; 3-hydroxyacyl-[acyl-carrier-protein] dehydratase: fabZ, KQ933_11830.
(24) trans-Tetradec-2-enoyl-[acp] => Tetradecanoyl-[acp]. Tetradecanoyl-[acp] + NAD+ <=> trans-Tetradec-2-enoyl-[acp] + NADH + H+ (R04966, EC 1.3.1.9). Catalysed by enoyl-[acyl-carrier protein] reductase I: fabI. Alternatively: Tetradecanoyl-[acp] + NADP+ <=> trans-Tetradec-2-enoyl-[acp] + NADPH + H+ (R04967, EC 1.3.1.10). Catalysed by enoyl-[acyl-carrier protein] reductase I: fabI.
(25) Tetradecanoyl-[acp] + Malonyl-[acyl-carrier protein] => 3-Oxohexadecanoyl-[acp]. Tetradecanoyl-[acp] + Malonyl-[acyl-carrier protein] <=> 3-Oxohexadecanoyl-[acp] + CO2 + Acyl-carrier protein (R04968, EC 2.3.1.179, 2.3.1.41). Catalysed by 3-oxoacyl-[acyl-carrier-protein] synthase I: fabB; 3-oxoacyl-[acyl-carrier-protein] synthase II: fabF, KQ933_11820, KQ933_11825.
(26) 3-Oxohexadecanoyl-[acp] => (3R)-3-Hydroxypalmitoyl-[acyl-carrier protein]. (3R)-3-Hydroxypalmitoyl-[acyl-carrier protein] + NADP+ <=> 3-Oxohexadecanoyl-[acp] + NADPH + H+ (R04543, EC 1.1.1.100). Catalysed by 3-oxoacyl-[acyl-carrier protein] reductase: KQ933_03975, fabG, KQ933_09700, KQ933_15030, KQ933_15425, KQ933_18145, KQ933_21820, KQ933_26150, KQ933_26585, KQ933_27720, KQ933_31960, KQ933_33210.
(27) (3R)-3-Hydroxypalmitoyl-[acyl-carrier protein] => trans-Hexadec-2-enoyl-[acp]. (3R)-3-Hydroxypalmitoyl-[acyl-carrier protein] <=> trans-Hexadec-2-enoyl-[acp] + H2O (R04544, EC 4.2.1.59). Catalysed by 3-hydroxyacyl-[acyl-carrier protein] dehydratase / trans-2-decenoyl-[acyl-carrier protein] isomerase: fabA; 3-hydroxyacyl-[acyl-carrier-protein] dehydratase: fabZ, KQ933_11830.
(28) trans-Hexadec-2-enoyl-[acp] => Hexadecanoyl-[acp]. Hexadecanoyl-[acp] + NAD+ <=> trans-Hexadec-2-enoyl-[acp] + NADH + H+ (R04969, EC 1.3.1.9). Catalysed by enoyl-[acyl-carrier protein] reductase I: fabI. Alternatively: Hexadecanoyl-[acp] + NADP+ <=> trans-Hexadec-2-enoyl-[acp] + NADPH + H+ (R04970, EC 1.3.1.10). Catalysed by enoyl-[acyl-carrier protein] reductase I: fabI.

Reaction sequence 2 (genes listed for only part of it):
(1) Acetyl-CoA => Malonyl-CoA. ATP + Acetyl-CoA + HCO3- <=> ADP + Orthophosphate + Malonyl-CoA (R00742, EC 6.4.1.2). Catalysed by acetyl-CoA carboxylase, biotin carboxylase subunit: accC (KQ933_06340); acetyl-CoA carboxylase carboxyl transferase subunit alpha: KQ933_18005; acetyl-CoA carboxylase carboxyl transferase subunit beta: accD (KQ933_19680); acetyl-CoA carboxylase biotin carboxyl carrier protein: accB (KQ933_06345).
(2) Malonyl-CoA => Malonyl-[acyl-carrier protein]. Malonyl-CoA + Acyl-carrier protein <=> CoA + Malonyl-[acyl-carrier protein] (R01626, EC 2.3.1.39). Catalysed by [acyl-carrier-protein] S-malonyltransferase: fabD (KQ933_04500).
(3) From the substrate of step 1: Acetyl-CoA => Acetyl-[acyl-carrier protein]. Reaction R01624. No gene is listed for this step.
(4) Acetyl-[acyl-carrier protein] + Malonyl-[acyl-carrier protein] => Acetoacetyl-[acp]. Reaction R04355 (fabB, fabF, KQ933_11820, KQ933_11825), as in step 1 of reaction sequence 1.
- Alternative to steps 3-4: Acetyl-CoA + Malonyl-[acyl-carrier protein] => Acetoacetyl-[acp]. Acetyl-CoA + Malonyl-[acyl-carrier protein] <=> Acetoacetyl-[acp] + CoA + CO2 (R10707, EC 2.3.1.180). Catalysed by 3-oxoacyl-[acyl-carrier-protein] synthase III: KQ933_04880, KQ933_23825.

Reaction sequence 3 (genes listed for only part of it):
(1) Palmitoyl-CoA => trans-Hexadec-2-enoyl-CoA. Palmitoyl-CoA + FAD <=> trans-Hexadec-2-enoyl-CoA + FADH2 (R01279, EC 1.3.8.7). Catalysed by acyl-CoA dehydrogenase: KQ933_18885, KQ933_26100.
(2) trans-Hexadec-2-enoyl-CoA <=> (S)-3-Hydroxyhexadecanoyl-CoA. (S)-3-Hydroxyhexadecanoyl-CoA <=> trans-Hexadec-2-enoyl-CoA + H2O (R04738, EC 4.2.1.17). Catalysed by enoyl-CoA hydratase: KQ933_21530; 3-hydroxyacyl-CoA dehydrogenase / enoyl-CoA hydratase / 3-hydroxybutyryl-CoA epimerase: KQ933_00960.
(3) (S)-3-Hydroxyhexadecanoyl-CoA <=> 3-Oxopalmitoyl-CoA. (S)-3-Hydroxyhexadecanoyl-CoA + NAD+ <=> 3-Oxopalmitoyl-CoA + NADH + H+ (R04737, EC 1.1.1.35). Catalysed by 3-hydroxyacyl-CoA dehydrogenase / enoyl-CoA hydratase / 3-hydroxybutyryl-CoA epimerase: KQ933_00960.
(4) 3-Oxopalmitoyl-CoA <=> Tetradecanoyl-CoA + Acetyl-CoA. Reaction R03991. No gene is listed for this step.
(5) Tetradecanoyl-CoA => trans-Tetradec-2-enoyl-CoA. Tetradecanoyl-CoA + FAD <=> trans-Tetradec-2-enoyl-CoA + FADH2 (R03990, EC 1.3.8.7). Catalysed by acyl-CoA dehydrogenase: KQ933_18885, KQ933_26100.
(6) trans-Tetradec-2-enoyl-CoA <=> (S)-3-Hydroxytetradecanoyl-CoA. (S)-3-Hydroxytetradecanoyl-CoA <=> trans-Tetradec-2-enoyl-CoA + H2O (R04740, EC 4.2.1.17). Catalysed by enoyl-CoA hydratase: KQ933_21530; 3-hydroxyacyl-CoA dehydrogenase / enoyl-CoA hydratase / 3-hydroxybutyryl-CoA epimerase: KQ933_00960.
(7) (S)-3-Hydroxytetradecanoyl-CoA <=> 3-Oxotetradecanoyl-CoA. (S)-3-Hydroxytetradecanoyl-CoA + NAD+ <=> 3-Oxotetradecanoyl-CoA + NADH (R04739, EC 1.1.1.35). Catalysed by 3-hydroxyacyl-CoA dehydrogenase / enoyl-CoA hydratase / 3-hydroxybutyryl-CoA epimerase: KQ933_00960.
(8) 3-Oxotetradecanoyl-CoA <=> Lauroyl-CoA + Acetyl-CoA. Reaction R03858. No gene is listed for this step.
(9) Lauroyl-CoA => 2-trans-Dodecenoyl-CoA. Lauroyl-CoA + FAD <=> 2-trans-Dodecenoyl-CoA + FADH2 (R03857, EC 1.3.8.7). Catalysed by acyl-CoA dehydrogenase: KQ933_18885, KQ933_26100.
(10) 2-trans-Dodecenoyl-CoA <=> (S)-3-Hydroxydodecanoyl-CoA. (S)-3-Hydroxydodecanoyl-CoA <=> 2-trans-Dodecenoyl-CoA + H2O (R04170, EC 4.2.1.17). Catalysed by enoyl-CoA hydratase: KQ933_21530; 3-hydroxyacyl-CoA dehydrogenase / enoyl-CoA hydratase / 3-hydroxybutyryl-CoA epimerase: KQ933_00960.
(11) (S)-3-Hydroxydodecanoyl-CoA <=> 3-Oxododecanoyl-CoA. (S)-3-Hydroxydodecanoyl-CoA + NAD+ <=> 3-Oxododecanoyl-CoA + NADH + H+ (R04741, EC 1.1.1.35). Catalysed by 3-hydroxyacyl-CoA dehydrogenase / enoyl-CoA hydratase / 3-hydroxybutyryl-CoA epimerase: KQ933_00960.
(12) 3-Oxododecanoyl-CoA <=> Decanoyl-CoA + Acetyl-CoA. Reaction R04742. No gene is listed for this step.
(13) Decanoyl-CoA => trans-Dec-2-enoyl-CoA. Decanoyl-CoA + FAD <=> trans-Dec-2-enoyl-CoA + FADH2 (R04754, EC 1.3.8.7). Catalysed by acyl-CoA dehydrogenase: KQ933_18885, KQ933_26100.
(14) trans-Dec-2-enoyl-CoA <=> (S)-Hydroxydecanoyl-CoA. (S)-Hydroxydecanoyl-CoA <=> trans-Dec-2-enoyl-CoA + H2O (R04744, EC 4.2.1.17). Catalysed by enoyl-CoA hydratase: KQ933_21530; 3-hydroxyacyl-CoA dehydrogenase / enoyl-CoA hydratase / 3-hydroxybutyryl-CoA epimerase: KQ933_00960.
(15) (S)-Hydroxydecanoyl-CoA <=> 3-Oxodecanoyl-CoA. Reaction R04743. No gene is listed for this step.
(16) 3-Oxodecanoyl-CoA <=> Octanoyl-CoA + Acetyl-CoA. Reaction R03778. No gene is listed for this step.
(17) Octanoyl-CoA => trans-Oct-2-enoyl-CoA. Octanoyl-CoA + FAD <=> trans-Oct-2-enoyl-CoA + FADH2 (R03777, EC 1.3.8.7). Catalysed by acyl-CoA dehydrogenase: KQ933_18885, KQ933_26100.
(18) trans-Oct-2-enoyl-CoA <=> (S)-3-Hydroxyoctanoyl-CoA. (S)-3-Hydroxyoctanoyl-CoA <=> trans-Oct-2-enoyl-CoA + H2O (R04746, EC 4.2.1.17). Catalysed by enoyl-CoA hydratase: KQ933_21530; 3-hydroxyacyl-CoA dehydrogenase / enoyl-CoA hydratase / 3-hydroxybutyryl-CoA epimerase: KQ933_00960.
(19) (S)-3-Hydroxyoctanoyl-CoA <=> 3-Oxooctanoyl-CoA. (S)-3-Hydroxyoctanoyl-CoA + NAD+ <=> 3-Oxooctanoyl-CoA + NADH + H+ (R04745, EC 1.1.1.35). Catalysed by 3-hydroxyacyl-CoA dehydrogenase / enoyl-CoA hydratase / 3-hydroxybutyryl-CoA epimerase: KQ933_00960.
(20) 3-Oxooctanoyl-CoA <=> Hexanoyl-CoA + Acetyl-CoA. Reaction R04747. No gene is listed for this step.
(21) Hexanoyl-CoA => trans-Hex-2-enoyl-CoA. Hexanoyl-CoA + FAD <=> trans-Hex-2-enoyl-CoA + FADH2 (R04751, EC 1.3.8.1, 1.3.8.7). Catalysed by butyryl-CoA dehydrogenase: KQ933_24260; acyl-CoA dehydrogenase: KQ933_18885, KQ933_26100.
(22) trans-Hex-2-enoyl-CoA <=> (S)-Hydroxyhexanoyl-CoA. (S)-Hydroxyhexanoyl-CoA <=> trans-Hex-2-enoyl-CoA + H2O (R04749, EC 4.2.1.17). Catalysed by enoyl-CoA hydratase: KQ933_21530; 3-hydroxyacyl-CoA dehydrogenase / enoyl-CoA hydratase / 3-hydroxybutyryl-CoA epimerase: KQ933_00960.
(23) (S)-Hydroxyhexanoyl-CoA <=> 3-Oxohexanoyl-CoA. (S)-Hydroxyhexanoyl-CoA + NAD+ <=> 3-Oxohexanoyl-CoA + NADH + H+ (R04748, EC 1.1.1.35). Catalysed by 3-hydroxyacyl-CoA dehydrogenase / enoyl-CoA hydratase / 3-hydroxybutyryl-CoA epimerase: KQ933_00960.
(24) 3-Oxohexanoyl-CoA <=> Butanoyl-CoA + Acetyl-CoA. Acetyl-CoA + Butanoyl-CoA <=> CoA + 3-Oxohexanoyl-CoA (R01177, EC 2.3.1.9). Catalysed by acetyl-CoA C-acetyltransferase: KQ933_00955, KQ933_19030, KQ933_24255, KQ933_33165.
(25) Butanoyl-CoA <=> Crotonoyl-CoA. Butanoyl-CoA + FAD <=> FADH2 + Crotonoyl-CoA (R01175, EC 1.3.8.1, 1.3.8.7). Catalysed by butyryl-CoA dehydrogenase: KQ933_24260; acyl-CoA dehydrogenase: KQ933_18885, KQ933_26100.
(26) Crotonoyl-CoA <=> (S)-3-Hydroxybutanoyl-CoA. (S)-3-Hydroxybutanoyl-CoA <=> Crotonoyl-CoA + H2O (R03026, EC 4.2.1.17). Catalysed by enoyl-CoA hydratase: KQ933_21530; 3-hydroxyacyl-CoA dehydrogenase / enoyl-CoA hydratase / 3-hydroxybutyryl-CoA epimerase: KQ933_00960.
(27) (S)-3-Hydroxybutanoyl-CoA <=> Acetoacetyl-CoA. (S)-3-Hydroxybutanoyl-CoA + NAD+ <=> Acetoacetyl-CoA + NADH + H+ (R01975, EC 1.1.1.35). Catalysed by 3-hydroxyacyl-CoA dehydrogenase / enoyl-CoA hydratase / 3-hydroxybutyryl-CoA epimerase: KQ933_00960.
(28) Acetoacetyl-CoA <=> Acetyl-CoA. 2 Acetyl-CoA <=> CoA + Acetoacetyl-CoA (R00238, EC 2.3.1.9). Catalysed by acetyl-CoA C-acetyltransferase: KQ933_00955, KQ933_19030, KQ933_24255, KQ933_33165.

Further reactions:
- Hexadecanoic acid => Palmitoyl-CoA. ATP + Hexadecanoic acid + CoA <=> AMP + Palmitoyl-CoA + Diphosphate (R01280, EC 6.2.1.3). Catalysed by long-chain-fatty-acid---CoA ligase: KQ933_00550.
- Hexadecanoyl-[acp] => 3-Oxostearoyl-[acp]. Hexadecanoyl-[acp] + Malonyl-[acyl-carrier protein] <=> 3-Oxostearoyl-[acp] + Acyl-carrier protein + CO2 (R07762, EC 2.3.1.179, 2.3.1.41). Catalysed by 3-oxoacyl-[acyl-carrier-protein] synthase I: fabB; 3-oxoacyl-[acyl-carrier-protein] synthase II: fabF, KQ933_11820, KQ933_11825.
- 3-Oxostearoyl-[acp] => (3R)-3-Hydroxyoctadecanoyl-[acyl-carrier protein]. 3-Oxostearoyl-[acp] + NADPH + H+ <=> (3R)-3-Hydroxyoctadecanoyl-[acyl-carrier protein] + NADP+ (R07763, EC 1.1.1.100). Catalysed by 3-oxoacyl-[acyl-carrier protein] reductase: KQ933_03975, fabG, KQ933_09700, KQ933_15030, KQ933_15425, KQ933_18145, KQ933_21820, KQ933_26150, KQ933_26585, KQ933_27720, KQ933_31960, KQ933_33210.
- (3R)-3-Hydroxyoctadecanoyl-[acyl-carrier protein] => (2E)-Octadecenoyl-[acp]. (3R)-3-Hydroxyoctadecanoyl-[acyl-carrier protein] <=> (2E)-Octadecenoyl-[acp] + H2O (R07764, EC 2.3.1.-, 4.2.1.-). Catalysed by 3-hydroxyacyl-[acyl-carrier-protein] dehydratase: fabZ, KQ933_11830.
- (2E)-Octadecenoyl-[acp] => Octadecanoyl-[acyl-carrier protein]. (2E)-Octadecenoyl-[acp] + NADH + H+ <=> Octadecanoyl-[acyl-carrier protein] + NAD+ (R07765, EC 1.3.1.9). Catalysed by enoyl-[acyl-carrier protein] reductase I: fabI.

This pathway is Fatty acid metabolism - Rhizobium sp. WYJ-E13.
KEGG pathway rhiw01212
Class: Pathway map

Modules complete in this genome:
- beta-Oxidation, acyl-CoA synthesis (M00086)
- Fatty acid biosynthesis, initiation (M00082)
- Fatty acid biosynthesis, elongation (M00083)
